# Cardiolipin Biosynthesis CL(22:5(4Z,7Z,10Z,13Z,16Z)/20:4(5Z,8Z,11Z,14Z)/18:4(6Z,9Z,12Z,15Z)/16:1(9Z)) (SMP0250913)

Organism: Homo sapiens
Category: Metabolite Pathway / Metabolic

## Description
Cardiolipin (CL) is an important component of the inner mitochondrial membrane where it constitutes about 20% of the total lipid composition. It is essential for the optimal function of numerous enzymes that are involved in mitochondrial energy metabolism (Wikipedia). Cardiolipin biosynthesis occurs mainly in the mitochondria, but there also exists an alternative synthesis route for CDP-diacylglycerol that takes place in the endoplasmic reticulum. This second route may supplement this pathway. All membrane-localized enzymes are coloured dark green in the image. First, dihydroxyacetone phosphate (or glycerone phosphate) from glycolysis is used by the cytosolic enzyme glycerol-3-phosphate dehydrogenase [NAD(+)] to synthesize sn-glycerol 3-phosphate. Second, the mitochondrial outer membrane enzyme glycerol-3-phosphate acyltransferase esterifies an acyl-group to the sn-1 position of sn-glycerol 3-phosphate to form 1-acyl-sn-glycerol 3-phosphate (lysophosphatidic acid or LPA). Third, the enzyme 1-acyl-sn-glycerol-3-phosphate acyltransferase converts LPA into phosphatidic acid (PA or 1,2-diacyl-sn-glycerol 3-phosphate) by esterifying an acyl-group to the sn-2 position of the glycerol backbone. PA is then transferred to the inner mitochondrial membrane to continue cardiolipin synthesis. Fourth, magnesium-dependent phosphatidate cytidylyltransferase catalyzes the conversion of PA into CDP-diacylglycerol. Fifth, CDP-diacylglycerol--glycerol-3-phosphate 3-phosphatidyltransferase synthesizes phosphatidylglycerophosphate (PGP). Sixth, phosphatidylglycerophosphatase and protein-tyrosine phosphatase dephosphorylates PGP to form phosphatidylglycerol (PG). Last, cardiolipin synthase catalyzes the synthesis of cardiolipin by transferring a phosphatidyl group from a second CDP-diacylglycerol to PG. It requires a divalent metal cation cofactor.

## Proteins
Glycerol-3-phosphate dehydrogenase [NAD(+)], cytoplasmic (GPD1, P21695); 1-Acyl-sn-glycerol-3-phosphate acyltransferase epsilon (AGPAT5, Q9NUQ2); Phosphatidate cytidylyltransferase 2 (CDS2, O95674); CDP-diacylglycerol--glycerol-3-phosphate 3-phosphatidyltransferase, mitochondrial (PGS1, Q32NB8); Phosphatidylglycerophosphatase and protein-tyrosine phosphatase 1 (PTPMT1, Q8WUK0); Cardiolipin synthase (CRLS1, Q9UJA2); Glycerol-3-phosphate acyltransferase

## Genes in the diagram
GPAM

## Metabolites
Arachidonyl-CoA; CDP-DG(22:5(4Z,7Z,10Z,13Z,16Z)/20:4(5Z,8Z,11Z,14Z)); Coenzyme A; Cytidine monophosphate; Cytidine triphosphate; Dihydroxyacetone phosphate; Glycerol 3-phosphate; Hydrogen Ion; LysoPA(22:5(4Z,7Z,10Z,13Z,16Z)/0:0); NAD; NADH; Osbondoyl-CoA; PA(22:5(4Z,7Z,10Z,13Z,16Z)/20:4(5Z,8Z,11Z,14Z)); PG(16:0/16:0); PGP(22:5(4Z,7Z,10Z,13Z,16Z)/20:4(5Z,8Z,11Z,14Z)); Phosphate; Pyrophosphate; Water

## Reactions among these elements
1. Dihydroxyacetone phosphate + NADH => Glycerol 3-phosphate + NAD; enzyme: Glycerol-3-phosphate dehydrogenase [NAD(+)], cytoplasmic (GPD1)
2. Osbondoyl-CoA + Glycerol 3-phosphate => Coenzyme A + LysoPA(22:5(4Z,7Z,10Z,13Z,16Z)/0:0); enzyme: Glycerol-3-phosphate acyltransferase (GPAM)
3. LysoPA(22:5(4Z,7Z,10Z,13Z,16Z)/0:0) + Arachidonyl-CoA => PA(22:5(4Z,7Z,10Z,13Z,16Z)/20:4(5Z,8Z,11Z,14Z)) + Coenzyme A; enzyme: 1-Acyl-sn-glycerol-3-phosphate acyltransferase epsilon (AGPAT5)
4. Cytidine triphosphate + PA(22:5(4Z,7Z,10Z,13Z,16Z)/20:4(5Z,8Z,11Z,14Z)) => Pyrophosphate + CDP-DG(22:5(4Z,7Z,10Z,13Z,16Z)/20:4(5Z,8Z,11Z,14Z)); enzyme: Phosphatidate cytidylyltransferase 2 (CDS2)
5. CDP-DG(22:5(4Z,7Z,10Z,13Z,16Z)/20:4(5Z,8Z,11Z,14Z)) + Glycerol 3-phosphate => PGP(22:5(4Z,7Z,10Z,13Z,16Z)/20:4(5Z,8Z,11Z,14Z)) + Cytidine monophosphate; enzyme: CDP-diacylglycerol--glycerol-3-phosphate 3-phosphatidyltransferase, mitochondrial (PGS1)

## References
PMID 16678169, PMID 21173190, PMID 22409430, PMID 16460752, PMID 24549054, PMID 7772607, PMID 14702039, PMID 17974005